470565.129 (emmamglass/ProbioticsAndWomensHealth): Glyoxylate and dicarboxylate metabolism
Organism: Prevotella histicola
5 reactions and 11 genes.
The model file names no subsystems; reactions are grouped by the subsystem or pathway that their identifiers have in BiGG, VMH, KEGG or MetaCyc, so a group may be only a fragment of its pathway.
The model names genes by KEGG entries, such as pfus:ADJ77_11690. These are probably homologs, not this organism's own genes.

1. Phosphoglycolate Phosphatase, Glyoxysomal, EC 3.1.3.18
   2-Phosphoglycolate + H2O -> Glycolate + Phosphate  (cytosol)
   Genes: pfus:ADJ77_11690 or pje:CRM71_10870

2. (S)-2-Hydroxy-Acid Oxidase, EC 1.1.3.15
   O2 + Glycolate -> Glyoxalate + H2O2  (cytosol)
   Genes: dpi:BN4_20325 or tab:CIG75_12620

3. Glycolate dehydrogenase (NAD), EC 1.1.1.26, 1.1.1.29, 1.1.99.14
   NAD + Glycolate <-> NADH + Glyoxalate + H+  (cytosol)
   Genes: pfus:ADJ77_11945

4. Aminomethyltransferase, EC 1.4.4.2, 1.8.1.4, 2.1.2.10
   NAD + Glycine + Tetrahydrofolate <-> 5-10-Methylenetetrahydrofolate + NADH + CO2 + NH3  (cytosol)
   Genes: pfus:ADJ77_08395 or pdn:HMPREF9137_2192 or pdn:HMPREF9137_2189 or pmz:HMPREF0659_A6712 or pmz:HMPREF0659_A6710

5. Oxalate Decarboxylase, EC 4.1.1.2
   Oxalate + H+ -> CO2 + Formate  (cytosol)
   Genes: lpav:PLANPX_0385

Genes: pfus:ADJ77_11690, pje:CRM71_10870, dpi:BN4_20325, tab:CIG75_12620, pfus:ADJ77_08395, pdn:HMPREF9137_2192, pdn:HMPREF9137_2189, pmz:HMPREF0659_A6712, pmz:HMPREF0659_A6710, pfus:ADJ77_11945, lpav:PLANPX_0385